De Novo Triacylglycerol Biosynthesis TG(15:0/22:2(13Z,16Z)/16:0) (SMP0151637)

Organism: Bos taurus
Category: Metabolite Pathway / Metabolic
Propagated by homology from SMP0017381

Description
A triglyceride (TG, triacylglycerol, TAG, or triacylglyceride) is an ester derived from glycerol and three fatty acids. Triglycerides are the main constituents of body fat in humans and other animals, as well as vegetable fat. They are also present in the blood to enable the bidirectional transference of adipose fat and blood glucose from the liver, and are a major component of human skin oils. (Wikipedia) De novo biosynthesis of triglycerides is also known as the phosphatidic acid pathway, and it is mainly associated with the liver and adipose tissue. All membrane-localized enzymes are coloured dark green in the image. First, dihydroxyacetone phosphate (or glycerone phosphate) from glycolysis is used by the cytosolic enzyme glycerol-3-phosphate dehydrogenase [NAD(+)] to synthesize sn-glycerol 3-phosphate. Second, the mitochondrial outer membrane enzyme glycerol-3-phosphate acyltransferase esterifies an acyl-group to the sn-1 position of sn-glycerol 3-phosphate to form 1-acyl-sn-glycerol 3-phosphate (lysophosphatidic acid or LPA). The next three steps are localized to the endoplasmic reticulum membrane. The enzyme 1-acyl-sn-glycerol-3-phosphate acyltransferase converts LPA into phosphatidic acid (1,2-diacyl-sn-glycerol 3-phosphate) by esterifying an acyl-group to the sn-2 position of the glycerol backbone. Next, magnesium-dependent phosphatidate phosphatase catalyzes the conversion of phosphatidic acid into diacylglycerol. Last, the enzyme diacylglycerol O-acyltransferase synthesizes triacylglycerol from diacylglycerol and a fatty acyl-CoA.

Reactions among these elements
1. Dihydroxyacetone phosphate + NADH => Glycerol 3-phosphate + NAD; catalysed by Glycerol-3-phosphate dehydrogenase [NAD(+)], cytoplasmic (GPD1)
2. Pentadecanoyl-CoA + Glycerol 3-phosphate => Coenzyme A + LysoPA(15:0/0:0); catalysed by Glycerol-3-phosphate acyltransferase (GNPAT), glycerol-3-phosphate acyltransferase
3. LysoPA(15:0/0:0) + Docosadienoyl-CoA => Coenzyme A + PA(15:0/22:2(13Z,16Z)); catalysed by 1-Acyl-sn-glycerol-3-phosphate acyltransferase (AGPAT1)
4. PA(15:0/22:2(13Z,16Z)) + Water => DG(15:0/22:2(13Z,16Z)/0:0) + Phosphate; catalysed by Phosphatidate phosphatase

Proteins
Glycerol-3-phosphate dehydrogenase [NAD(+)], cytoplasmic (GPD1, Q5EA88)

Metabolites
Coenzyme A; DG(15:0/22:2(13Z,16Z)/0:0); Dihydroxyacetone phosphate; Docosadienoyl-CoA; Glycerol 3-phosphate; Hydrogen Ion; LysoPA(15:0/0:0); NAD; NADH; PA(15:0/22:2(13Z,16Z)); Pentadecanoyl-CoA; Phosphate; TG(15:0/22:2(13Z,16Z)/16:0); Water

References
PMID 16305752, PMID 16276094, PMID 11860120, PMID 19393038, PMID 11827942, PMID 12077321